Vitamin B6 metabolism in an organism or community that the file does not name
Subsystem of AAA044N04 (celawson87/reverseEcology), a genome-scale metabolic model of an organism or community that the file does not name. It holds 6 reactions and 6 genes.
The model file names no subsystems; reactions are grouped by the subsystem or pathway that their identifiers have in BiGG, VMH, KEGG or MetaCyc, so a group may be only a fragment of its pathway.

1. O-Phospho-4-hydroxy-L-threonine phospho-lyase (adding water), EC 4.2.3.1
   H2O + 4-(Phosphonooxy)-threonine -> Phosphate + H+ + 4-Hydroxy-L-threonine  (cytosol)
   Genes: AAA044N04_CDS_1388

2. Pyridoxamine-5'-phosphate:oxygen oxidoreductase (deaminating), EC 1.4.3.5
   H2O + O2 + Pyridoxamine phosphate -> NH3 + Pyridoxal phosphate + H2O2  (cytosol)
   Genes: AAA044N04_CDS_2043

3. rxn05144
   L-Glutamine + Glyceraldehyde3-phosphate + D-Ribulose5-phosphate -> 3 H2O + Phosphate + Pyridoxal phosphate + L-Glutamate + 2 H+  (cytosol)
   Genes: AAA044N04_CDS_1732 or AAA044N04_CDS_1733

4. O-Phospho-4-hydroxy-L-threonine:2-oxoglutarate aminotransferase, EC 2.6.1.52
   2-Oxoglutarate + 4-(Phosphonooxy)-threonine <-> L-Glutamate + 2-Oxo-3-hydroxy-4-phosphobutanoate  (cytosol)
   Genes: AAA044N04_CDS_2042

5. D-erythrose 4-phosphate:NAD+ oxidoreductase, EC 1.2.1.72
   H2O + NAD + D-Erythrose4-phosphate -> NADH + 2 H+ + 4-Phosphoerythronate  (cytosol)
   Genes: AAA044N04_CDS_2500

6. Pyridoxine 5-phosphate:oxygen oxidoreductase (deaminating), EC 1.4.3.5
   O2 + Pyridoxine phosphate -> Pyridoxal phosphate + H2O2  (cytosol)
   Genes: AAA044N04_CDS_2043